Organism: Escherichia coli E24377A
Category: Metabolite Pathway / Metabolic

## Summary
Phospholipids are membrane components in E. coli. The major phospholipids of E. coli are phosphatidylethanolamine, phosphatidylglycerol, and cardiolipin. All phospholipids contain sn-glycerol-3-phosphate esterified with fatty acids at the sn-1 and sn-2 positions. The reaction starts from a glycerone phosphate (dihydroxyacetone phosphate) produced in glycolysis. The glycerone phosphate is transformed into an sn-glycerol 3-phosphate (glycerol 3 phosphate) by NADPH-driven glycerol-3-phosphate dehydrogenase. sn-Glycerol 3-phosphate is transformed to a 1-acyl-sn-glycerol 3-phosphate (lysophosphatidic acid). This can be achieved by an sn-glycerol-3-phosphate acyltransferase that interacts either with a long-chain acyl-CoA or with an acyl-[acp]. The 1-acyl-sn-glycerol 3-phosphate is transformed into a 1,2-diacyl-sn-glycerol 3-phosphate (phosphatidic acid) through a 1-acylglycerol-3-phosphate O-acyltransferase. This compound is then converted into a CPD-diacylglycerol through a CTP phosphatidate cytididyltransferase. CPD-diacylglycerol can be transformed either into an L-1-phosphatidylserine or an L-1-phosphatidylglycerol-phosphate through a phosphatidylserine synthase or a phosphatidylglycerophosphate synthase, respectively. The L-1-phosphatidylserine transforms into L-1-phosphatidylethanolamine through a phosphatidylserine decarboxylase. On the other hand, L-1-phosphatidylglycerol-phosphate gets transformed into an L-1-phosphatidyl-glycerol through a phosphatidylglycerophosphatase. These 2 products combine to produce a cardiolipin and an ethanolamine. The L-1 phosphatidyl-glycerol can also interact with cardiolipin synthase resulting in a glycerol and a cardiolipin.

## References
PMID 8041620, PMID 9278503, PMID 16738553, PMID 10074094, PMID 6251087, PMID 6997313, PMID 1557036, PMID 2995358, PMID 2002065, PMID 9205837, PMID 3042771, PMID 7610040, PMID 3003065, PMID 8195097, PMID 9097040, PMID 2846511, PMID 8940025

Pathway: Phospholipid Biosynthesis CL(14:0/16:0/16:1(9Z)/14:0) (SMP0602939)